Genome-scale model of Yarrowia lipolytica W29 (yhong075-sketch/iyali26_gem): Methane metabolism
Organism: Yarrowia lipolytica
3 reactions and 14 genes.

- NAD + formaldehyde + glutathione ⇌ NADH + S-formylglutathione in the cytoplasm. formaldehyde dehydrogenase (EC 1.1.1.284), encoded by YALI1_F13170g [YALI1F13170g].
- H2O + S-formylglutathione ⇌ formate + glutathione in the cytoplasm. S-formylglutathione hydralase (EC 3.1.2.12), encoded by YALI1_C28479g [YALI1C28479g].
- formate + NAD → carbon dioxide + NADH in the cytoplasm. formate dehydrogenase (EC 1.2.1.2, 1.17.1.9), encoded by YALI1_B28349g [YALI1B28349g] or YALI1_A12540g [YALI1A12540g] or YALI1_B26033g [YALI1B26033g] or YALI1_B29419g [YALI1B29419g] or YALI1_C10762g [YALI1C10762g] or YALI1_C20054g [YALI1C20054g] or YALI1_E17326g [YALI1E17326g] or YALI1_E19036g [YALI1E19036g] or YALI1_F18740g [YALI1F18740g] or YALI1_F21467g [YALI1F21467g] or YALI1_F36584g [YALI1F36584g] or YALI1_F36930g [YALI1F36930g].